One subsystem of H. lacustris strain nies (asaldivar93/haematococcus_lacustris), a genome-scale metabolic model of an organism or community that the file does not name: 26 reactions and 3 genes.

1. long-chain acyl-CoA synthetase (18:0), EC 6.2.1.3
   ATP + CoA + octadecanoate (n-C18:0) → AMP + octadecanoyl-coa + Diphosphate  (cytoplasm)
   Genes: GFH21073.1

2. long-chain acyl-CoA synthetase (18:1(9Z))
   ATP + CoA + octadecenoate (18:1(9Z)) → AMP + (9Z)-octadecenoyl-coa + Diphosphate  (cytoplasm)
   Genes: GFH21073.1

3. long-chain acyl-CoA synthetase (18:1(11Z))
   ATP + CoA + octadecenoate (18:1(11Z)) → AMP + (11Z)-octadecenoyl-coa + Diphosphate  (cytoplasm)
   Genes: GFH21073.1

4. glycerol-3-phosphate acyltransferase (C16:0), EC 2.3.1.15
   Glycerol 3-phosphate + Palmitoyl-ACP (n-C16:0ACP) → 1-hexadecanoyl-sn-glycerol 3-phosphate + acyl carrier protein  (chloroplast)
   Genes: GFH20436.1

5. 1-hexadecanoyl-sn-glycerol 3-phosphate O-acyltransferase ((9Z)-C18:1) (ACP substrate)
   1-hexadecanoyl-sn-glycerol 3-phosphate + cis-octadec-9-enoyl-[acyl-carrier protein] ((9Z)-n-C18:1) → acyl carrier protein + 1-hexadecanoyl,2-(9Z)-octadecenoyl-sn-glycerol 3-phosphate  (chloroplast)

6. 1-hexadecanoyl-sn-glycerol 3-phosphate O-acyltransferase (n-C16:0) (ACP substrate), EC 2.3.1.51
   1-hexadecanoyl-sn-glycerol 3-phosphate + Palmitoyl-ACP (n-C16:0ACP) → acyl carrier protein + 1,2-dihexadecanoyl-sn-glycerol 3-phosphate  (chloroplast)

7. glycerol-3-phosphate acyltransferase (C18:0), EC 2.3.1.15
   Glycerol 3-phosphate + Octadecanoyl-ACP (n-C18:0ACP) → 1-octadecanoyl-sn-glycerol 3-phosphate + acyl carrier protein  (chloroplast)
   Genes: GFH20436.1

8. 1-octadecanoyl-sn-glycerol 3-phosphate O-acyltransferase ((9Z)-C18:1) (ACP substrate)
   1-octadecanoyl-sn-glycerol 3-phosphate + cis-octadec-9-enoyl-[acyl-carrier protein] ((9Z)-n-C18:1) → acyl carrier protein + 1-octadecanoyl,2-(9Z)-octadecenoyl-sn-glycerol 3-phosphate  (chloroplast)

9. glycerol-3-phosphate acyltransferase ((9Z)-C18:1)
   Glycerol 3-phosphate + cis-octadec-9-enoyl-[acyl-carrier protein] ((9Z)-n-C18:1) → 1-octadec-9-enoyl-sn-glycerol 3-phosphate + acyl carrier protein  (chloroplast)
   Genes: GFH20436.1

10. 1-octadec-9-enoyl-sn-glycerol 3-phosphateO-acyltransferase (n-C16:0) (ACP substrate)
   1-octadec-9-enoyl-sn-glycerol 3-phosphate + Palmitoyl-ACP (n-C16:0ACP) → acyl carrier protein + 1-(9Z)-octadecenoyl,2-hexadecanoyl-sn-glycerol 3-phosphate  (chloroplast)

11. 1-octadec-9-enoyl-sn-glycerol 3-phosphateO-acyltransferase ((9Z)-C16:1) (ACP substrate)
   1-octadec-9-enoyl-sn-glycerol 3-phosphate + cis-hexadec-9-enoyl-[acyl-carrier protein] ((9Z)-n-C16:1) → acyl carrier protein + 1-(9Z)-octadecenoyl,2-(9Z)-hexadecenoyl-sn-glycerol 3-phosphate  (chloroplast)

12. 1-octadec-9-enoyl-sn-glycerol 3-phosphateO-acyltransferase ((11Z)-C18:1) (ACP substrate)
   1-octadec-9-enoyl-sn-glycerol 3-phosphate + cis-octadec-11-enoyl-[acyl-carrier protein] ((11Z)-n-C18:1) → acyl carrier protein + 1-(9Z)-octadecenoyl,2-(11Z)-octadecenoyl-sn-glycerol 3-phosphate  (chloroplast)

13. 1-octadec-9-enoyl-sn-glycerol 3-phosphateO-acyltransferase ((9Z)-C18:1) (ACP substrate)
   1-octadec-9-enoyl-sn-glycerol 3-phosphate + cis-octadec-9-enoyl-[acyl-carrier protein] ((9Z)-n-C18:1) → acyl carrier protein + 1,2-di-(9Z)-octadecenoyl-sn-glycerol 3-phosphate  (chloroplast)

14. glycerol-3-phosphate acyltransferase ((11Z)-C18:1), EC 2.3.1.15
   Glycerol 3-phosphate + cis-octadec-11-enoyl-[acyl-carrier protein] ((11Z)-n-C18:1) → 1-octadec-11-enoyl-sn-glycerol 3-phosphate + acyl carrier protein  (chloroplast)
   Genes: GFH20436.1

15. 1-octadec-11-enoyl-sn-glycerol 3-phosphate O-acyltransferase (n-C16:0) (ACP substrate)
   1-octadec-11-enoyl-sn-glycerol 3-phosphate + Palmitoyl-ACP (n-C16:0ACP) → acyl carrier protein + 1-(11Z)-octadecenoyl,2-hexadecanoyl-sn-glycerol 3-phosphate  (chloroplast)

16. 1-octadec-11-enoyl-sn-glycerol 3-phosphate O-acyltransferase ((9Z)-C18:1) (ACP substrate)
   1-octadec-11-enoyl-sn-glycerol 3-phosphate + cis-octadec-9-enoyl-[acyl-carrier protein] ((9Z)-n-C18:1) → acyl carrier protein + 1-(11Z)-octadecenoyl,2-(9Z)-octadecenoyl-sn-glycerol 3-phosphate  (chloroplast)

17. glyceraldehyde oxidoreductase (NAD)
   (R)-Glycerate + 2 H+ + NADH ⇌ D-Glyceraldehyde + H2O + NAD+  (cytoplasm)

18. sulfolipid 2'-O-acyltransferase (2'-18:3(5,9,12,15)/18:1(11Z)/16:0)
   coniferonyl-coa + Sulfoquinovosyldiacylglycerol (1-(11Z)-octadecenoyl,2-hexadecanoyl, 18:1(11Z)/16:0) → 2'-O-all-cis-5,9,12,15-octadecatetraenoyl-sulfoquinovosyldiacylglycerol (2'-18:4(5,9,12,15)/18:1(11Z)/16:0) + CoA  (cytoplasm)

19. sulfolipid 2'-O-acyltransferase (2'-18:4(5,9,12,15)/18:1(9Z)/16:0)
   coniferonyl-coa + Sulfoquinovosyldiacylglycerol (1-(9Z)-octadecenoyl,2-hexadecanoyl, 18:1(9Z)/16:0) → 2'-O-all-cis-5,9,12,15-octadecatetraenoyl-sulfoquinovosyldiacylglycerol (2'-18:4(5,9,12,15)/18:1(9Z)/16:0) + CoA  (cytoplasm)

20. sulfolipid 2'-O-acyltransferase (2'-18:3(5,9,12)/18:1(11Z)/16:0)
   pinolenyl-coa + Sulfoquinovosyldiacylglycerol (1-(11Z)-octadecenoyl,2-hexadecanoyl, 18:1(11Z)/16:0) → 2'-O-all-cis-5,9,12-octadecatrienoyl-sulfoquinovosyldiacylglycerol (2'-18:3(5,9,12)/18:1(11Z)/16:0) + CoA  (cytoplasm)

21. sulfolipid 2'-O-acyltransferase (2'-18:3(5,9,12)/18:1(9Z)/16:0)
   pinolenyl-coa + Sulfoquinovosyldiacylglycerol (1-(9Z)-octadecenoyl,2-hexadecanoyl, 18:1(9Z)/16:0) → 2'-O-all-cis-5,9,12-octadecatrienoyl-sulfoquinovosyldiacylglycerol (2'-18:3(5,9,12)/18:1(9Z)/16:0) + CoA  (cytoplasm)

22. diacylglycerol kinase (n-C16:0), EC 2.7.1.107
   ATP + 1,2-Diacyl-sn-glycerol (dihexadecanoyl, n-C16:0) → ADP + H+ + 1,2-dihexadecanoyl-sn-glycerol 3-phosphate  (cytoplasm)
   Genes: GFH18789.1

23. diacylglycerol kinase (18:1(11z)/16:0)
   ATP + 1,2-Diacyl-sn-glycerol (1-(11Z)-octadecenoyl,2-hexadecanoyl, 18:1(11Z)/16:0) → ADP + H+ + 1-(11Z)-octadecenoyl,2-hexadecanoyl-sn-glycerol 3-phosphate  (cytoplasm)
   Genes: GFH18789.1

24. diacylglycerol kinase (18:1(9z)/16:0)
   ATP + 1,2-Diacyl-sn-glycerol (1-(9Z)-octadecenoyl,2-hexadecanoyl, 18:1(9Z)/16:0) → ADP + H+ + 1-(9Z)-octadecenoyl,2-hexadecanoyl-sn-glycerol 3-phosphate  (cytoplasm)
   Genes: GFH18789.1

25. diacylglycerol kinase (18:1(9z)/16:1(9z))
   ATP + 1,2-Diacyl-sn-glycerol (1-(9Z)-octadecenoyl,2-(9Z)-hexadecenoyl, 18:1(9Z)/16:1(9Z)) → ADP + H+ + 1-(9Z)-octadecenoyl,2-(9Z)-hexadecenoyl-sn-glycerol 3-phosphate  (cytoplasm)
   Genes: GFH18789.1

26. diacylglycerol kinase (18:1(11z)/18:1(11z)), chloroplast
   ATP + 12dgr18111z18111z → ADP + H+ + pa18111z18111z  (chloroplast)
   Genes: GFH18789.1

Subsystem: G_Glycerolipid metabolism